One subsystem of Path2Models BMID000000141643, a genome-scale metabolic model of Mycobacterium bovis (strain BCG / Tokyo 172 / ATCC 35737 / TMC 1019): 54 reactions and 56 genes.
The model assigns no subsystems; reactions are grouped by the KEGG pathway of their KEGG reaction, so a group may be only a fragment of its pathway. Arrows are two-way because the pipeline did not curate directions.

- H2O + heme b + Farnesyl diphosphate <=> diphosphate(3-) + ferroheme o in the intracellular. protoheme IX farnesyltransferase (EC 2.5.1.-), encoded by JTY_1487 or MetaCyc_GHDN_1508_MONOMER.
- ferroheme o <=> heme a in the intracellular. R07412, encoded by JTY_1492.
- ATP + L-glutamate + tRNA(Glu) <=> diphosphate(3-) + AMP + L-glutamyl-tRNA(Glu) in the intracellular. L-glutamate:tRNA(Glu) ligase (AMP-forming) (EC 6.1.1.17, 6.1.1.24), encoded by JTY_3008 or MetaCyc_GHDN_3043_MONOMER.
- H(+) + NADPH + L-glutamyl-tRNA(Glu) <=> (S)-4-amino-5-oxopentanoic acid zwitterion + NADP(+) + tRNA(Glu) in the intracellular. L-glutamate-semialdehyde: NADP+ oxidoreductase(L-glutamyl-tRNA(Glu)-forming) (EC 1.2.1.70), encoded by JTY_0522 or MetaCyc_GHDN_526_MONOMER.
- 5-aminolevulinate <=> (S)-4-amino-5-oxopentanoic acid zwitterion in the intracellular. (S)-4-Amino-5-oxopentanoate 4,5-aminomutase (EC 5.4.3.8), encoded by JTY_0537 or MetaCyc_GHDN_541_MONOMER.
- H(+) + cobalt-precorrin-6A + NADPH <=> NADP(+) + cobalt-dihydro-precorrin 6 in the intracellular. R05812 (EC 1.3.1.54), encoded by JTY_2083.
- H(+) + H(+) + precorrin-6A + NADPH <=> NADP(+) + precorrin-6B in the intracellular. precorrin-6Y:NADP+ oxidoreductase (EC 1.3.1.54), encoded by JTY_2083.
- H2O + NADP(+) + 131-hydroxy-magnesium-protoporphyrin IX 13-monomethyl ester <=> H(+) + dioxygen + NADPH + magnesium-protoporphyrin IX 13-monomethyl ester in the intracellular. magnesium-protoporphyrin-IX 13-monomethyl ester,NADPH:oxygen oxidoreductase (hydroxylating) (EC 1.14.13.81), no gene assigned.
- S-adenosyl-L-homocysteine + magnesium-protoporphyrin IX 13-monomethyl ester <=> S-adenosyl-L-methionine + Mg-protoporphyrin in the intracellular. S-adenosyl-L-methionine:magnesium-protoporphyrin-IX O-methyltransferase (EC 2.1.1.11), no gene assigned.
- 2 CO(2) + 2 5'-deoxyadenosine + protoporphyrinogen(2-) + 2 L-methionine zwitterion <=> 2 S-adenosyl-L-methionine + coproporphyrinogen III(4-) in the intracellular. coproporphyrinogen-III:S-adenosyl-L-methionine oxidoreductase(decarboxylating) (EC 1.3.99.22), encoded by JTY_2396 or MetaCyc_GHDN_2423_MONOMER.
- H(+) + 2 S-adenosyl-L-homocysteine + dihydrosirohydrochlorin <=> 2 S-adenosyl-L-methionine + uroporphyrinogen III(8-) in the intracellular. S-adenosyl-L-methionine:uroporphyrin-III C-methyltransferase (EC 2.1.1.107), encoded by JTY_0524 or JTY_2862.
- H(+) + S-adenosyl-L-homocysteine + cobalt-factor III <=> S-adenosyl-L-methionine + cobalt-sirohydrochlorin in the intracellular. S-adenosyl-L-methionine:cobalt-factor-II C20-methyltransferase (EC 2.1.1.151), encoded by JTY_2079.
- S-adenosyl-L-homocysteine + cobalt-precorrin 4 <=> S-adenosyl-L-methionine + cobalt-precorrin 3 in the intracellular. R05809 (EC 2.1.1.131), encoded by JTY_2079.
- H(+) + S-adenosyl-L-homocysteine + cobalt-precorrin 5 <=> S-adenosyl-L-methionine + cobalt-precorrin 4 in the intracellular. cobalt-precorrin-4 methyltransferase (EC 2.1.1.133), encoded by JTY_2084.
- H(+) + precorrin-3A(7-) + S-adenosyl-L-homocysteine <=> S-adenosyl-L-methionine + dihydrosirohydrochlorin in the intracellular. S-adenosyl-L-methionine:precorrin-4 C20-methyltransferase (EC 2.1.1.130), encoded by JTY_2079.
- 2 H(+) + precorrin-4(8-) + S-adenosyl-L-homocysteine <=> precorrin-3B(7-) + S-adenosyl-L-methionine in the intracellular. S-adenosyl-L-methionine:precorrin-3B C17-methyltransferase (EC 2.1.1.131), encoded by JTY_2079.
- H(+) + precorrin-5(8-) + S-adenosyl-L-homocysteine <=> precorrin-4(8-) + S-adenosyl-L-methionine in the intracellular. S-adenosyl-L-methionine:precorrin-4 C11 methyltransferase (EC 2.1.1.133), encoded by JTY_2084 or MetaCyc_GHDN_2106_MONOMER.
- 2 H(+) + CO(2) + precorrin-8X(7-) + 2 S-adenosyl-L-homocysteine <=> 2 S-adenosyl-L-methionine + precorrin-6B in the intracellular. S-Adenosyl-L-methionine:1-precorrin-6Y C5,15-methyltransferase (C-12-decarboxylating) (EC 2.1.1.132), encoded by JTY_2085 or JTY_2086 or MetaCyc_GHDN_2107_MONOMER or MetaCyc_GHDN_2108_MONOMER.
- H(+) + NADH(2-) + precorrin-3A(7-) + dioxygen <=> precorrin-3B(7-) + H2O + NAD(+) in the intracellular. precorrin-3A,NADH:oxygen oxidoreductase (20-hydroxylating) (EC 1.14.13.83), encoded by JTY_2077.
- H(+) + NADH(2-) + sirohydrochlorin <=> NAD(+) + dihydrosirohydrochlorin in the intracellular. S-Adenosyl-L-methionine:uroporphyrin-III C-methyltransferase (EC 1.3.1.76, 2.1.1.107), encoded by JTY_2862.
- 4 H(+) + uroporphyrinogen III(8-) <=> 4 CO(2) + coproporphyrinogen III(4-) in the intracellular. Uroporphyrinogen-III carboxy-lyase (EC 4.1.1.37), encoded by JTY_2685 or MetaCyc_GHDN_2719_MONOMER.
- 4 H(+) + uroporphyrinogen I <=> 4 CO(2) + coproporphyrinogen I in the intracellular. Uroporphyrinogen I carboxy-lyase (EC 4.1.1.37), encoded by JTY_2685 or MetaCyc_GHDN_2719_MONOMER.
- 2 H(+) + dioxygen + coproporphyrinogen III(4-) <=> 2 CO(2) + 2 H2O + protoporphyrinogen(2-) in the intracellular. Coproporphyrinogen:oxygen oxidoreductase(decarboxylating) (EC 1.3.3.3), encoded by JTY_2396 or MetaCyc_GHDN_2423_MONOMER.
- 3 hydrogen peroxide + Protoporphyrin <=> protoporphyrinogen(2-) + 3 dioxygen in the intracellular. protoporphyrinogen-IX:oxygen oxidoreductase (EC 1.3.3.4), encoded by JTY_2684 or MetaCyc_GHDN_2718_MONOMER.
- 2 H2O + NADP(+) + 131-oxo-magnesium-protoporphyrin IX 13-monomethyl ester <=> H(+) + dioxygen + NADPH + 131-hydroxy-magnesium-protoporphyrin IX 13-monomethyl ester in the intracellular. magnesium-protoporphyrin-IX 13-monomethyl ester,NADPH:oxygen oxidoreductase (hydroxylating) (EC 1.14.13.81), no gene assigned.
- 2 H2O + NADP(+) + divinyl protochlorophyllide a <=> H(+) + dioxygen + NADPH + 131-oxo-magnesium-protoporphyrin IX 13-monomethyl ester in the intracellular. magnesium-protoporphyrin-IX 13-monomethyl ester,NADPH:oxygen oxidoreductase (hydroxylating) (EC 1.14.13.81), no gene assigned.
- Protoporphyrin + 3 Menaquinol <=> protoporphyrinogen(2-) + 3 Menaquinone in the intracellular. protoporphyrinogen IX:menaquinone oxidoreductase (EC 1.3.5.3), encoded by JTY_2684.
- H2O + uroporphyrinogen III(8-) <=> preuroporphyrinogen(8-) in the intracellular. Hydroxymethylbilane hydro-lyase(cyclizing) (EC 4.2.1.75), encoded by JTY_0267 or JTY_0524.
- H2O + 4 porphobilinogen(1-) <=> 4 NH4(+) + preuroporphyrinogen(8-) in the intracellular. porphobilinogen:(4-[2-carboxyethyl]-3-[carboxymethyl]pyrrol-2-yl)methyltransferase (hydrolysing) (EC 2.5.1.61, 4.2.1.24, 4.3.1.8), encoded by JTY_0523.
- H2O + ATP + Mg(2+) + Protoporphyrin <=> 3 H(+) + ADP + phosphate + Mg-protoporphyrin in the intracellular. Magnesium-protoporphyrin IX chelatase (EC 6.6.1.1), encoded by JTY_0982 or JTY_2865 or MetaCyc_GHDN_995_MONOMER or MetaCyc_GHDN_2898_MONOMER.
- H(+) + NADPH + monovinyl protochlorophyllide a <=> NADP(+) + chlorophyllide a in the intracellular. Chlorophyllide-a:NADP+ 7,8-oxidoreductase (EC 1.3.1.33), encoded by MetaCyc_GHDN_316_MONOMER.
- reduced ferredoxin + 2 ATP + chlorophyllide a <=> oxidized ferredoxin + 2 ADP + 2 phosphate + monovinyl protochlorophyllide a in the intracellular. ATP-dependent ferredoxin:protochlorophyllide-a 7,8-oxidoreductase (EC 1.3.7.7), no gene assigned.
- H(+) + NADPH + divinyl protochlorophyllide a <=> NADP(+) + monovinyl protochlorophyllide a in the intracellular. chlorophyllide-a:NADP+ oxidoreductase (EC 1.3.1.33, 1.3.1.75), no gene assigned.
- H(+) + GTP + adenosylcobinamide phosphate(1-) <=> diphosphate(3-) + adenosylcobinamide-GDP in the intracellular. R05222 (EC 2.7.7.62), encoded by JTY_0261 or MetaCyc_GHDN_264_MONOMER.
- H(+) + GMP(3-) + adenosylcobalamin <=> adenosylcobinamide-GDP + alpha-ribazole in the intracellular. R05223 (EC 2.7.8.26), encoded by JTY_2218 or MetaCyc_GHDN_2241_MONOMER.
- alpha-ribazole + phosphate <=> alpha-ribazole 5'-phosphate(2-) + H2O in the intracellular. R04594 (EC 3.1.3.73), no gene assigned.
- H(+) + alpha-ribazole 5'-phosphate(2-) + nicotinate <=> 5,6-dimethylbenzimidazole + nicotinate beta-D-ribonucleotide in the intracellular. Nicotinate-nucleotide:dimethylbenzimidazole phospho-D-ribosyltransferase (EC 2.4.2.21), encoded by JTY_2217 or MetaCyc_GHDN_2240_MONOMER.
- 2 H(+) + heme b <=> Fe(2+) + Protoporphyrin in the intracellular. protoheme ferro-lyase (protoporphyrin-forming) (EC 4.99.1.1), encoded by JTY_1522 or MetaCyc_GHDN_1543_MONOMER.
- H(+) + 2 H(+) + siroheme <=> Fe(2+) + sirohydrochlorin in the intracellular. S-Adenosyl-L-methionine:uroporphyrin-III C-methyltransferase (EC 4.99.1.4), encoded by JTY_2862.
- H(+) + 2 H2O + porphobilinogen(1-) <=> 2 5-aminolevulinate in the intracellular. 5-aminolevulinate hydro-lyase (adding 5-aminolevulinate and cyclizing; porphobilinogen-forming) (EC 4.2.1.24), encoded by JTY_0525 or MetaCyc_GHDN_529_MONOMER.
- H(+) + precorrin-8X(7-) <=> hydrogenobyrinate in the intracellular. Precorrin 8X 11,12-methylmutase (EC 5.4.1.2), encoded by JTY_2078 or MetaCyc_GHDN_2100_MONOMER.
- 2 H2O + 2 ATP + 2 L-glutamine zwitterion + hydrogenobyrinate <=> 2 H(+) + 2 ADP + 2 L-glutamate + 2 phosphate + hydrogenobyrinate a,c-diamide in the intracellular. R05224 (EC 6.3.5.9), encoded by JTY_2863 or MetaCyc_GHDN_2896_MONOMER.
- 2 H(+) + 2 ADP + 2 L-glutamate + 2 phosphate + cob(II)yrinic acid a,c diamide(4-) <=> cob(II)yrinate(6-) + 2 H2O + 2 ATP + 2 L-glutamine zwitterion in the intracellular. cobyrinate:L-glutamine amido-ligase (ADP-forming) (EC 6.3.5.11), encoded by JTY_2863.
- cob(II)yrinate(6-) <=> cobalt-precorrin-8X in the intracellular. R05814 (EC 5.4.1.2), encoded by JTY_2078.
- 4 H(+) + 4 ADP + adenosylcobyrate + 4 L-glutamate + 4 phosphate <=> adenosylcob(III)yrinate a,c-diamide + 4 H2O + 4 ATP + 4 L-glutamine zwitterion in the intracellular. R05225 (EC 6.3.5.10), encoded by JTY_0262 or MetaCyc_GHDN_265_MONOMER or MetaCyc_GHDN_3814_MONOMER.
- H(+) + ATP + Cob(I)yrinate a,c diamide <=> adenosylcob(III)yrinate a,c-diamide + triphosphate(4-) in the intracellular. ATP:cob(I)yrinic acid-a,c-diamide Cobeta-adenosyltransferase (EC 2.5.1.17), encoded by JTY_2864.
- H(+) + cob(I)inamide + ATP <=> triphosphate(4-) + adenosylcobinamide in the intracellular. ATP:cobinamide Cobeta-adenosyltransferase (EC 2.5.1.17), encoded by JTY_2864 or MetaCyc_GHDN_2897_MONOMER.
- H(+) + ADP + adenosylcobinamide phosphate(1-) <=> ATP + adenosylcobinamide in the intracellular. R05221 (EC 2.7.1.156), encoded by JTY_0261.
- H(+) + GTP + adenosylcobinamide <=> H(+) + GDP(2-) + adenosylcobinamide phosphate(1-) in the intracellular. R06558 (EC 2.7.1.156), encoded by JTY_0261.
- H(+) + ADP + adenosylcobinamide phosphate(1-) + phosphate <=> (R)-1-ammoniopropan-2-yl phosphate(1-) + ATP + adenosylcobyrate in the intracellular. adenosylcobyric acid:(R)-1-aminopropan-2-yl phosphate ligase (EC 6.3.1.10), encoded by JTY_2247 or MetaCyc_GHDN_2271_MONOMER.
- H(+) + adenosylcobinamide + ADP + phosphate <=> (2R)-2-hydroxypropylammonium + ATP + adenosylcobyrate in the intracellular. adenosylcobyric acid:(R)-1-aminopropan-2-ol ligase (ADP-forming) (EC 6.3.1.10), encoded by JTY_2247.
- H2O + adenosylcobinamide <=> (2R)-2-hydroxypropylammonium + adenosylcobyrate in the intracellular. adenosylcobinamide amidohydrolase (EC 3.5.1.90), encoded by JTY_2247.
- H(+) + ATP + cob(I)alamin <=> triphosphate(4-) + adenosylcobalamin in the intracellular. ATP:cob(I)alamin Co-beta-adenosyltransferase (EC 2.5.1.17), encoded by MetaCyc_GHDN_2897_MONOMER.
- H2O + ATP + Co(2+) + hydrogenobyrinate a,c-diamide <=> 3 H(+) + ADP + phosphate + cob(II)yrinic acid a,c diamide(4-) in the intracellular. hydrogenobyrinic-acid-a,c-diamide:cobalt cobalt-ligase (ADP-forming) (EC 6.6.1.2), encoded by JTY_2075 or MetaCyc_GHDN_2097_MONOMER.

Subsystem: Porphyrin and chlorophyll metabolism